Cardiolipin Biosynthesis CL(i-13:0/i-16:0/a-15:0/a-15:0) (SMP0058225, PW059150)

Organism: Homo sapiens
Category: Metabolite Pathway / Disease

Summary
Cardiolipin (CL) is an important component of the inner mitochondrial membrane where it constitutes about 20% of the total lipid composition. It is essential for the optimal function of numerous enzymes that are involved in mitochondrial energy metabolism. (Wikipedia) Cardiolipin biosynthesis occurs mainly in the mitochondria, but there also exists an alternative synthesis route for CDP-diacylglycerol that takes place in the endoplasmic reticulum. This second route may supplement this pathway. All membrane-localized enzymes are coloured dark green in the image. First, dihydroxyacetone phosphate (or glycerone phosphate) from glycolysis is used by the cytosolic enzyme glycerol-3-phosphate dehydrogenase [NAD(+)] to synthesize sn-glycerol 3-phosphate. Second, the mitochondrial outer membrane enzyme glycerol-3-phosphate acyltransferase esterifies an acyl-group to the sn-1 position of sn-glycerol 3-phosphate to form 1-acyl-sn-glycerol 3-phosphate (lysophosphatidic acid or LPA). Third, the enzyme 1-acyl-sn-glycerol-3-phosphate acyltransferase converts LPA into phosphatidic acid (PA or 1,2-diacyl-sn-glycerol 3-phosphate) by esterifying an acyl-group to the sn-2 position of the glycerol backbone. PA is then transferred to the inner mitochondrial membrane to continue cardiolipin synthesis. Fourth, magnesium-dependent phosphatidate cytidylyltransferase catalyzes the conversion of PA into CDP-diacylglycerol. Fifth, CDP-diacylglycerol--glycerol-3-phosphate 3-phosphatidyltransferase synthesizes phosphatidylglycerophosphate (PGP). Sixth, phosphatidylglycerophosphatase and protein-tyrosine phosphatase dephosphorylates PGP to form phosphatidylglycerol (PG). Last, cardiolipin synthase catalyzes the synthesis of cardiolipin by transferring a phosphatidyl group from a second CDP-diacylglycerol to PG. It requires a divalent metal cation cofactor. Newly synthesized cardiolipins undergo remodeling, a process carried out by the enzyme tafazzin. A mutated tafazzin gene disrupts this post-synthetic remodeling and causes Barth syndrome (BTHS), an X-linked human disease (PMID: 16973164). BTHS patients seem to lack acyl specificity and consequently, many potential cardiolipin species can exist (PMID: 16226238).

Proteins
Phosphatidate cytidylyltransferase 2 (CDS2, O95674); Cardiolipin synthase (CRLS1, Q9UJA2); CDP-diacylglycerol--glycerol-3-phosphate 3-phosphatidyltransferase, mitochondrial (PGS1, Q32NB8); Glycerol-3-phosphate acyltransferase 1, mitochondrial (GPAM, Q9HCL2); Glycerol-3-phosphate dehydrogenase [NAD(+)], cytoplasmic (GPD1, P21695); Phosphatidylglycerophosphatase and protein-tyrosine phosphatase 1 (PTPMT1, Q8WUK0); 1-acyl-sn-glycerol-3-phosphate acyltransferase epsilon (AGPAT5, Q9NUQ2)

Metabolites
CDP-DG(a-15:0/a-15:0); CDP-DG(i-13:0/i-16:0); CL(i-13:0/i-16:0/a-15:0/a-15:0); Coenzyme A; Cytidine monophosphate; Cytidine triphosphate; Dihydroxyacetone phosphate; Glycerol 3-phosphate; Hydrogen Ion; Isohexadecanoyl-CoA; Isotridecanoyl-CoA; LPA(i-13:0/0:0); NAD; NADH; PA(i-13:0/i-16:0); PG(i-13:0/i-16:0); PGP(i-13:0/i-16:0); Phosphate; Pyrophosphate; Water

Steps
1. NADH + Dihydroxyacetone phosphate + Hydrogen Ion => NAD + Glycerol 3-phosphate; enzyme: Glycerol-3-phosphate dehydrogenase [NAD(+)], cytoplasmic (GPD1)
2. Isotridecanoyl-CoA + Glycerol 3-phosphate => Coenzyme A + LPA(i-13:0/0:0); enzyme: Glycerol-3-phosphate acyltransferase 1, mitochondrial (GPAM)
3. LPA(i-13:0/0:0) + Isohexadecanoyl-CoA => Coenzyme A + PA(i-13:0/i-16:0); enzyme: 1-acyl-sn-glycerol-3-phosphate acyltransferase epsilon (AGPAT5)
4. PA(i-13:0/i-16:0) + Cytidine triphosphate => CDP-DG(i-13:0/i-16:0) + Pyrophosphate; enzyme: Phosphatidate cytidylyltransferase 2 (CDS2); EC 2.7.7.41
5. CDP-DG(i-13:0/i-16:0) + Glycerol 3-phosphate => Cytidine monophosphate + PGP(i-13:0/i-16:0); enzyme: CDP-diacylglycerol--glycerol-3-phosphate 3-phosphatidyltransferase, mitochondrial (PGS1); EC 2.7.8.5
6. Water + PGP(i-13:0/i-16:0) => PG(i-13:0/i-16:0) + Phosphate; enzyme: Phosphatidylglycerophosphatase and protein-tyrosine phosphatase 1 (PTPMT1)
7. PG(i-13:0/i-16:0) + CDP-DG(a-15:0/a-15:0) => Cytidine monophosphate + CL(i-13:0/i-16:0/a-15:0/a-15:0); enzyme: Cardiolipin synthase (CRLS1)

Linked pathways
Glycolysis via Dihydroxyacetone phosphate

References
PMID 16678169, PMID 21173190, PMID 22409430, PMID 18238778, PMID 16460752, PMID 24549054, PMID 7772607, PMID 14702039, PMID 17974005